AGORA2 Streptococcus pneumoniae BS455: genome-scale metabolic model of Streptococcus pneumoniae BS455 (version 2.01)
AGORA2 reconstructs the metabolism of human-associated microbes: drafts from KBase/ModelSEED refined with the DEMETER pipeline (Heinken et al. 2023, PMID 36658342).

The model has 1093 reactions, 943 metabolites and 624 genes. Metabolites by compartment: cytosol 800, extracellular space 143.

Subsystems (reactions, genes):
- Exchange/demand reaction: 156, 109
- Transport, extracellular: 142, 115
- Glycerophospholipid metabolism: 123, 15
- Fatty acid synthesis: 92, 3
- Cell wall biosynthesis: 51, 20
- Nucleotide interconversion: 50, 24
- Glycolysis/gluconeogenesis: 30, 29
- Folate metabolism: 23, 17
- Valine, leucine, and isoleucine metabolism: 22, 14
- Pyrimidine synthesis: 22, 18
- Ubiquinone and other terpenoid-quinone biosynthesis: 21, 1
- Methionine and cysteine metabolism: 20, 22
- Starch and sucrose metabolism: 19, 7
- Peptide metabolism: 18, 2
- Pentose phosphate pathway: 17, 15
- Pyruvate metabolism: 14, 17
- Aminosugar metabolism: 14, 18
- Arginine and proline metabolism: 13, 9
- Glycine, serine, alanine, and threonine metabolism: 12, 10
- Vitamin B12 metabolism: 11, 1
- Purine synthesis: 11, 10
- Vitamin B2 metabolism: 11, 9
- Phenylalanine metabolism: 11, 12
- NAD metabolism: 11, 9
- Galactose metabolism: 10, 10
- CoA synthesis: 9, 8
- Alanine and aspartate metabolism: 9, 10
- Terpenoid backbone biosynthesis: 9, 1
- Thiamine metabolism: 9, 12
- Lysine metabolism: 8, 8
- Tryptophan metabolism: 8, 11
- Plant polysaccharide degradation: 8, 2
- Purine catabolism: 7, 6
- Heme synthesis: 7, 2
- Fructose and mannose metabolism: 7, 8
- Glutamate metabolism: 6, 5
- Pyrimidine catabolism: 6, 5
- Pentose and glucuronate interconversions: 5, 3
- Glutathione metabolism: 5, 3
- Squalene and cholesterol synthesis: 5, 5
- Vitamin B6 metabolism: 4, 5
- Nucleotide salvage pathway: 4, 4
- Reactions with no subsystem: 4, 4
- Drug metabolism: 4, 2
- Urea cycle: 4, 2
- Tetrahydrobiopterin metabolism: 3, 2
- Cholesterol metabolism: 3, 2
- Hyaluronan metabolism: 3, 0
- Inositol phosphate metabolism: 3, 1
- Propanoate metabolism: 3, 4
- Tyrosine metabolism: 3, 4
- Butanoate metabolism: 2, 5
- Fatty acid oxidation: 2, 3
- Citric acid cycle: 2, 0
- tRNA Charging: 2, 1
- ROS detoxification: 2, 2
- Benzoate degradation: 1, 1
- Ascorbate and aldarate metabolism: 1, 1
- Biotin metabolism: 1, 3
- Lipopolysaccharide biosynthesis: 1, 1
- Miscellaneous: 1, 1
- Biosynthesis of siderophore group nonribosomal peptides: 1, 1
- Glyoxylate and dicarboxylate metabolism: 1, 1
- Oxidative phosphorylation: 1, 1
- Lipoate metabolism: 1, 1
- Others: 1, 2
- Sulfur metabolism: 1, 2
- Methane metabolism: 1, 0
- Unassigned: 1, 3